Pyruvate metabolism in Veillonella sp HPA0037
Subsystem of AGORA2 Veillonella sp HPA0037, a genome-scale metabolic model of Veillonella sp HPA0037, version 2.01. It holds 15 reactions and 15 genes.

reaction | equation | compartment | EC | gene rule | PMID
ALCD19: alcohol dehydrogenase (glycerol) | D-Glyceraldehyde + H+ + NADH <=> Glycerol + NAD+ | cytosol | 1.1.1.1 | HMPREF1477_RS07260 | -
LCADi: Lactaldehyde Dehydrogenase | H2O + (S)-lactaldehyde + NAD+ => 2 H+ + L-lactate + NADH | cytosol | 1.2.1.22 | HMPREF1477_RS08665 | -
L_LACD: L-Lactate dehydrogenase, irreversible | 2 Ferricytochrome c + L-lactate => 2 Ferrocytochrome C + 2 H+ + Pyruvate | cytosol | - | HMPREF1477_RS08920 | -
LDH_D: D-Lactate Dehydrogenase | D-lactate + NAD+ <=> H+ + NADH + Pyruvate | cytosol | 1.1.1.28 | - | -
PFL: pyruvate formate lyase | CoA + Pyruvate => Acetyl-CoA + Formate | cytosol | 2.3.1.54 | (HMPREF1477_RS05450 or HMPREF1477_RS05455) or HMPREF1477_RS05460 | -
ACCOACL: Acetyl-CoA:carbon-dioxide ligase (ADP-forming) | Acetyl-CoA + Carboxybiotin-carboxyl-carrier protein => Holocarboxylase (biotin covalent bound to Lys residue of apoC) + Malonyl-CoA | cytosol | 6.4.1.2 | HMPREF1477_RS03335 and HMPREF1477_RS03335 | -
POR4: Pyruvate-flavodoxin oxidoreductase (EC 1.2.7.-) | Acetyl-CoA + CO2 + Reduced ferredoxin <=> CoA + Oxidized ferredoxin + H+ + Pyruvate | cytosol | 1.2.7.1 | HMPREF1477_RS08625 | -
POX: pyruvate oxidase | H2O + Pyruvate + Ubiquinone-8 => Acetate + CO2 + Ubiquinol-8 | cytosol | 1.2.2.2 | HMPREF1477_RS01780 | -
ACKr: acetate kinase | Acetate + ATP <=> Acetyl phosphate + ADP | cytosol | 2.7.2.1 | HMPREF1477_RS03270 | -
PTAr: phosphotransacetylase | Acetyl-CoA + phosphate <=> Acetyl phosphate + CoA | cytosol | 2.3.1.8 | HMPREF1477_RS06885 | -
L_LACD2: L-Lactate dehydrogenase (ubiquinone) | L-lactate + Ubiquinone-8 => Pyruvate + Ubiquinol-8 | cytosol | 1.1.2.3 | HMPREF1477_RS08920 | -
L_LACD3: L-Lactate dehydrogenase (menaquinone) | L-lactate + Menaquinone 8 => Menaquinol 8 + Pyruvate | cytosol | 1.1.2.3 | HMPREF1477_RS08920 | -
ME2: Malic Enzyme (NADP) | L-malate + NADP+ => CO2 + NADPH + Pyruvate | cytosol | 1.1.1.40 | HMPREF1477_RS04125 | -
GLYOX: Hydroxyacylglutathione Hydrolase | H2O + (R)-S-lactoylglutathionate(1-) => Reduced glutathione + H+ + D-lactate | cytosol | 3.1.2.6 | HMPREF1477_RS01105 or HMPREF1477_RS03170 | -
LGTHL: Lactoylglutathione Lyase | Reduced glutathione + methylglyoxal => (R)-S-lactoylglutathionate(1-) | cytosol | 4.4.1.5 | HMPREF1477_RS08725 | -